One subsystem of blankName (saracardoso/Metabolic_Models), a genome-scale metabolic model of Homo sapiens: 59 reactions and 13 genes.

- docosanoyl-CoA + FAD => (2E)-docosenoyl-CoA + FADH2 in the mitochondria. MAR03107 (EC 1.3.8.7, 1.3.8.8, 1.3.8.9, 1.3.99.-), encoded by ACADVL or ACADL or ACADM or ACAD9.
- (2E)-docosenoyl-CoA + H2O => 3-hydroxydocosanoyl-CoA in the mitochondria. MAR03108 (EC 4.2.1.17), encoded by HADHA and EHHADH and ECHS1.
- 3-hydroxydocosanoyl-CoA + NAD+ => 3-oxodocosanoyl-CoA + H+ + NADH in the mitochondria. MAR03109 (EC 1.1.1.35, 1.1.1.211), encoded by HSD17B10 and HADHA and HADH.
- 3-oxodocosanoyl-CoA + CoA => acetyl-CoA + eicosanoyl-CoA in the mitochondria. MAR03110 (EC 2.3.1.16, 1.1.1.211), encoded by HADHA and HADHB and ACAA2.
- eicosanoyl-CoA + FAD => (2E)-eicosenoyl-CoA + FADH2 in the mitochondria. MAR03111 (EC 1.3.8.7, 1.3.8.8, 1.3.8.9, 1.3.99.-), encoded by ACADVL or ACADL or ACADM or ACAD9.
- (2E)-eicosenoyl-CoA + H2O => 3-hydroxyeicosanoyl-CoA in the mitochondria. MAR03112 (EC 4.2.1.17), encoded by HADHA and EHHADH and ECHS1.
- 3-hydroxyeicosanoyl-CoA + NAD+ => 3-oxoeicosanoyl-CoA + H+ + NADH in the mitochondria. MAR03113 (EC 1.1.1.35, 1.1.1.211), encoded by HSD17B10 and HADHA and HADH.
- 3-oxoeicosanoyl-CoA + CoA => acetyl-CoA + stearoyl-CoA in the mitochondria. MAR03114 (EC 2.3.1.16, 1.1.1.211), encoded by HADHA and HADHB and ACAA2.
- FAD + stearoyl-CoA => (2E)-octadecenoyl-CoA + FADH2 in the mitochondria. MAR03115 (EC 1.3.8.7, 1.3.8.8, 1.3.8.9, 1.3.99.-), encoded by ACADVL or ACADL or ACADM or ACAD9.
- (2E)-octadecenoyl-CoA + H2O => 3-hydroxyoctadecanoyl-CoA in the mitochondria. MAR03116 (EC 4.2.1.17), encoded by HADHA and EHHADH and ECHS1.
- 3-hydroxyoctadecanoyl-CoA + NAD+ => 3-oxooctadecanoyl-CoA + H+ + NADH in the mitochondria. MAR03117 (EC 1.1.1.35, 1.1.1.211), encoded by HSD17B10 and HADHA and HADH.
- 3-oxooctadecanoyl-CoA + CoA => acetyl-CoA + palmitoyl-CoA in the mitochondria. MAR03118 (EC 2.3.1.16, 1.1.1.211), encoded by HADHA and HADHB and ACAA2.
- FAD + palmitoyl-CoA => (2E)-hexadecenoyl-CoA + FADH2 in the mitochondria. MAR03121 (EC 1.3.8.7, 1.3.8.8, 1.3.8.9, 1.3.99.-), encoded by ACADVL or ACADL or ACADM or ACAD9. PMID 13295225, 1540149. Closed in the default model.
- (2E)-hexadecenoyl-CoA + H2O => (S)-3-hydroxyhexadecanoyl-CoA in the mitochondria. MAR03122 (EC 4.2.1.17), encoded by HADHA and EHHADH and ECHS1. PMID 8012501, 8188243, 1550553.
- (S)-3-hydroxyhexadecanoyl-CoA + NAD+ => 3-oxopalmitoyl-CoA + H+ + NADH in the mitochondria. MAR03123 (EC 1.1.1.35, 1.1.1.211), encoded by HSD17B10 and HADHA and HADH. PMID 10231530, 10329704, 1550553, 1651711, 7150615, 8188243, 8687463, 9553139.
- 3-oxopalmitoyl-CoA + CoA => acetyl-CoA + myristoyl-CoA in the mitochondria. MAR03125 (EC 2.3.1.16, 1.1.1.211), encoded by HADHA and HADHB and ACAA2. PMID 10706581, 1121274, 1679347, 3194209, 6378901, 8241273.
- FAD + myristoyl-CoA => (2E)-tetradecenoyl-CoA + FADH2 in the mitochondria. MAR03128 (EC 1.3.8.7, 1.3.8.8, 1.3.8.9, 1.3.99.-), encoded by ACADVL or ACADL or ACADM or ACAD9. PMID 13295225, 1540149. Closed in the default model.
- (2E)-tetradecenoyl-CoA + H2O => (S)-3-hydroxytetradecanoyl-CoA in the mitochondria. MAR03129 (EC 4.2.1.17), encoded by HADHA and EHHADH and ECHS1. PMID 8012501, 8188243, 1550553.
- (S)-3-hydroxytetradecanoyl-CoA + NAD+ => 3-oxotetradecanoyl-CoA + H+ + NADH in the mitochondria. MAR03130 (EC 1.1.1.35, 1.1.1.211), encoded by HSD17B10 and HADHA and HADH. PMID 10231530, 10329704, 1550553, 1651711, 7150615, 8188243, 8687463, 9553139, 1550553.
- 3-oxotetradecanoyl-CoA + CoA => acetyl-CoA + lauroyl-CoA in the mitochondria. MAR03132 (EC 2.3.1.16, 1.1.1.211), encoded by HADHA and HADHB and ACAA2. PMID 1121274, 1679347, 3194209, 6378901, 8241273, 1550553.
- FAD + lauroyl-CoA => (2E)-dodecenoyl-CoA + FADH2 in the mitochondria. MAR03135 (EC 1.3.8.7, 1.3.8.8, 1.3.8.9, 1.3.99.-), encoded by ACADVL or ACADL or ACADM or ACAD9. PMID 13295225, 1540149. Closed in the default model.
- (2E)-dodecenoyl-CoA + H2O => (S)-3-hydroxydodecanoyl-CoA in the mitochondria. MAR03136 (EC 4.2.1.17), encoded by HADHA and EHHADH and ECHS1. PMID 8012501, 8188243, 13295248.
- (S)-3-hydroxydodecanoyl-CoA + NAD+ => 3-oxododecanoyl-CoA + H+ + NADH in the mitochondria. MAR03137 (EC 1.1.1.35, 1.1.1.211), encoded by HSD17B10 and HADHA and HADH. PMID 10231530, 10329704, 1550553, 1651711, 7150615, 8188243, 8687463, 9553139, 8687463.
- 3-oxododecanoyl-CoA + CoA => acetyl-CoA + decanoyl-CoA in the mitochondria. MAR03139 (EC 2.3.1.16, 1.1.1.211), encoded by HADHA and HADHB and ACAA2. PMID 1121274, 1679347, 3194209, 6378901, 8241273, 1550553.
- decanoyl-CoA + FAD => (2E)-decenoyl-CoA + FADH2 in the mitochondria. MAR03142 (EC 1.3.8.7, 1.3.99.-), encoded by ACADM or ACAD9. PMID 13295225, 3597357.
- (2E)-decenoyl-CoA + H2O => (S)-hydroxydecanoyl-CoA in the mitochondria. MAR03143 (EC 4.2.1.17), encoded by HADHA and EHHADH and ECHS1. PMID 8012501, 8188243, 13295248.
- (S)-hydroxydecanoyl-CoA + NAD+ => 3-oxodecanoyl-CoA + H+ + NADH in the mitochondria. MAR03144 (EC 1.1.1.35, 1.1.1.211), encoded by HSD17B10 and HADHA and HADH. PMID 10231530, 10329704, 1550553, 1651711, 7150615, 8188243, 8687463, 9553139, 8687463.
- 3-oxodecanoyl-CoA + CoA => acetyl-CoA + octanoyl-CoA in the mitochondria. MAR03146 (EC 2.3.1.16, 1.1.1.211), encoded by HADHA and HADHB and ACAA2. PMID 1121274, 1679347, 3194209, 6378901, 8241273, 1550553.
- FAD + octanoyl-CoA => (2E)-octenoyl-CoA + FADH2 in the mitochondria. MAR03149 (EC 1.3.8.7, 1.3.99.-), encoded by ACADM or ACAD9. PMID 13295225, 3597357.
- (2E)-octenoyl-CoA + H2O => (S)-hydroxyoctanoyl-CoA in the mitochondria. MAR03150 (EC 4.2.1.17), encoded by HADHA and EHHADH and ECHS1. PMID 8012501, 8188243, 13295248.
- (S)-hydroxyoctanoyl-CoA + NAD+ => 3-oxooctanoyl-CoA + H+ + NADH in the mitochondria. MAR03151 (EC 1.1.1.35, 1.1.1.211), encoded by HSD17B10 and HADHA and HADH. PMID 10231530, 10329704, 1550553, 1651711, 7150615, 8188243, 8687463, 9553139, 8687463.
- 3-oxooctanoyl-CoA + CoA => acetyl-CoA + hexanoyl-CoA in the mitochondria. MAR03153 (EC 2.3.1.16, 1.1.1.211), encoded by HADHA and HADHB and ACAA2. PMID 1121274, 1679347, 3194209, 6378901, 8241273, 1550553.
- FAD + hexanoyl-CoA => (2E)-hexenoyl-CoA + FADH2 in the mitochondria. MAR03156 (EC 1.3.8.5), encoded by ACADSB. PMID 13295225, 3597357.
- (2E)-hexenoyl-CoA + H2O => (S)-hydroxyhexanoyl-CoA in the mitochondria. MAR03157 (EC 4.2.1.17), encoded by HADHA and EHHADH and ECHS1. PMID 8012501, 8188243, 13295248.
- (S)-hydroxyhexanoyl-CoA + NAD+ => 3-oxohexanoyl-CoA + H+ + NADH in the mitochondria. MAR03158 (EC 1.1.1.35, 1.1.1.211), encoded by HSD17B10 and HADHA and HADH. PMID 10231530, 10329704, 1550553, 1651711, 7150615, 8188243, 8687463, 9553139, 8687463.
- 3-oxohexanoyl-CoA + CoA => acetyl-CoA + butyryl-CoA in the mitochondria. MAR03160 (EC 2.3.1.16, 1.1.1.211), encoded by HADHA and HADHB and ACAA2. PMID 10806397, 1121274, 1679347, 1735445, 1979337, 2048733, 3194209, 6378901, 8241273, 1550553.
- (9E)-tetradecenoyl-CoA + 6 CoA + 5 FAD + 6 H2O + 6 NAD+ => 7 acetyl-CoA + 5 FADH2 + 6 H+ + 6 NADH in the mitochondria. MAR03398 (EC 4.2.1.17, 1.1.1.35, 1.1.1.211, 1.3.8.7, 1.3.8.8, 1.3.8.9, 2.3.1.16), encoded by ACAA1 or HSD17B10 or ACADVL or HADHA or ACADL or ACADM or ECHS1 or HADHB or HADH or ACAA2 or ACAD9.
- (13Z)-octadecenoyl-CoA + 8 CoA + 7 FAD + 8 H2O + 8 NAD+ => 9 acetyl-CoA + 7 FADH2 + 8 H+ + 8 NADH in the mitochondria. MAR03406 (EC 4.2.1.17, 1.1.1.35, 1.1.1.211, 1.3.8.7, 1.3.8.8, 1.3.8.9, 2.3.1.16), encoded by ACAA1 or HSD17B10 or ACADVL or HADHA or ACADL or ACADM or ECHS1 or HADHB or HADH or ACAA2 or ACAD9.
- (9E)-octadecenoyl-CoA + 8 CoA + 7 FAD + 8 H2O + 8 NAD+ => 9 acetyl-CoA + 7 FADH2 + 8 H+ + 8 NADH in the mitochondria. MAR03407 (EC 4.2.1.17, 1.1.1.35, 1.1.1.211, 1.3.8.7, 1.3.8.8, 1.3.8.9, 2.3.1.16), encoded by ACAA1 or HSD17B10 or ACADVL or HADHA or ACADL or ACADM or ECHS1 or HADHB or HADH or ACAA2 or ACAD9.
- (7Z)-octadecenoyl-CoA + 8 CoA + 7 FAD + 8 H2O + 8 NAD+ => 9 acetyl-CoA + 7 FADH2 + 8 H+ + 8 NADH in the mitochondria. MAR03408 (EC 4.2.1.17, 1.1.1.35, 1.1.1.211, 1.3.8.7, 1.3.8.8, 1.3.8.9, 2.3.1.16), encoded by ACAA1 or HSD17B10 or ACADVL or HADHA or ACADL or ACADM or ECHS1 or HADHB or HADH or ACAA2 or ACAD9.
- (6Z,9Z)-octadecadienoyl-CoA + 8 CoA + 6 FAD + 8 H2O + 8 NAD+ => 9 acetyl-CoA + 6 FADH2 + 8 H+ + 8 NADH in the mitochondria. MAR03409 (EC 4.2.1.17, 1.1.1.35, 1.1.1.211, 1.3.8.7, 1.3.8.8, 1.3.8.9, 2.3.1.16), encoded by ACAA1 or HSD17B10 or ACADVL or HADHA or ACADL or ACADM or ECHS1 or HADHB or HADH or ACAA2 or ACAD9. Closed in the default model.
- 9-eicosenoyl-CoA + 9 CoA + 8 FAD + 9 H2O + 9 NAD+ => 10 acetyl-CoA + 8 FADH2 + 9 H+ + 9 NADH in the mitochondria. MAR03411 (EC 4.2.1.17, 1.1.1.35, 1.1.1.211, 1.3.8.7, 1.3.8.8, 1.3.8.9, 2.3.1.16), encoded by ACAA1 or HSD17B10 or ACADVL or HADHA or ACADL or ACADM or ECHS1 or HADHB or HADH or ACAA2 or ACAD9.
- (8Z,11Z)-eicosadienoyl-CoA + 9 CoA + 7 FAD + 9 H2O + 9 NAD+ => 10 acetyl-CoA + 7 FADH2 + 9 H+ + 9 NADH in the mitochondria. MAR03413 (EC 4.2.1.17, 1.1.1.35, 1.1.1.211, 1.3.8.7, 1.3.8.8, 1.3.8.9, 2.3.1.16), encoded by ACAA1 or HSD17B10 or ACADVL or HADHA or ACADL or ACADM or ECHS1 or HADHB or HADH or ACAA2 or ACAD9.
- (5Z,8Z,11Z)-eicosatrienoyl-CoA + 9 CoA + 6 FAD + 9 H2O + 9 NAD+ => 10 acetyl-CoA + 6 FADH2 + 9 H+ + 9 NADH in the mitochondria. MAR03414 (EC 4.2.1.17, 1.1.1.35, 1.1.1.211, 1.3.8.7, 1.3.8.8, 1.3.8.9, 2.3.1.16), encoded by ACAA1 or HSD17B10 or ACADVL or HADHA or ACADL or ACADM or ECHS1 or HADHB or HADH or ACAA2 or ACAD9.
- (11Z)-docosenoyl-CoA + 10 CoA + 9 FAD + 10 H2O + 10 NAD+ => 11 acetyl-CoA + 9 FADH2 + 10 H+ + 10 NADH in the mitochondria. MAR03416 (EC 4.2.1.17, 1.1.1.35, 1.1.1.211, 1.3.8.7, 1.3.8.8, 1.3.8.9, 2.3.1.16), encoded by ACAA1 or HSD17B10 or ACADVL or HADHA or ACADL or ACADM or ECHS1 or HADHB or HADH or ACAA2 or ACAD9.
- (7Z,10Z,13Z,16Z)-docosatetraenoyl-CoA + 10 CoA + 6 FAD + 10 H2O + 10 NAD+ => 11 acetyl-CoA + 6 FADH2 + 10 H+ + 10 NADH in the mitochondria. MAR03421 (EC 4.2.1.17, 1.1.1.35, 1.1.1.211, 1.3.8.7, 1.3.8.8, 1.3.8.9, 2.3.1.16), encoded by ACAA1 or HSD17B10 or ACADVL or HADHA or ACADL or ACADM or ECHS1 or HADHB or HADH or ACAA2 or ACAD9. Closed in the default model.
- (4Z,7Z,10Z,13Z,16Z)-docosapentaenoyl-CoA + 10 CoA + 5 FAD + 10 H2O + 10 NAD+ => 11 acetyl-CoA + 5 FADH2 + 10 H+ + 10 NADH in the mitochondria. MAR03422 (EC 4.2.1.17, 1.1.1.35, 1.1.1.211, 1.3.8.7, 1.3.8.8, 1.3.8.9, 2.3.1.16), encoded by ACAA1 or HSD17B10 or ACADVL or HADHA or ACADL or ACADM or ECHS1 or HADHB or HADH or ACAA2 or ACAD9. Closed in the default model.
- (11Z,14Z)-eicosadienoyl-CoA + 9 CoA + 7 FAD + 9 H2O + 9 NAD+ => 10 acetyl-CoA + 7 FADH2 + 9 H+ + 9 NADH in the mitochondria. MAR03423 (EC 4.2.1.17, 1.1.1.35, 1.1.1.211, 1.3.8.7, 1.3.8.8, 1.3.8.9, 2.3.1.16), encoded by ACAA1 or HSD17B10 or ACADVL or HADHA or ACADL or ACADM or ECHS1 or HADHB or HADH or ACAA2 or ACAD9.
- (13Z,16Z)-docosadienoyl-CoA + 10 CoA + 8 FAD + 10 H2O + 10 NAD+ => 11 acetyl-CoA + 8 FADH2 + 10 H+ + 10 NADH in the mitochondria. MAR03424 (EC 4.2.1.17, 1.1.1.35, 1.1.1.211, 1.3.8.7, 1.3.8.8, 1.3.8.9, 2.3.1.16), encoded by ACAA1 or HSD17B10 or ACADVL or HADHA or ACADL or ACADM or ECHS1 or HADHB or HADH or ACAA2 or ACAD9.
- 10,13,16-docosatrienoyl-CoA + 10 CoA + 7 FAD + 10 H2O + 10 NAD+ => 11 acetyl-CoA + 7 FADH2 + 10 H+ + 10 NADH in the mitochondria. MAR03425 (EC 4.2.1.17, 1.1.1.35, 1.1.1.211, 1.3.8.7, 1.3.8.8, 1.3.8.9, 2.3.1.16), encoded by ACAA1 or HSD17B10 or ACADVL or HADHA or ACADL or ACADM or ECHS1 or HADHB or HADH or ACAA2 or ACAD9.
- 8 CoA + 5 FAD + 8 H2O + linolenoyl-CoA + 8 NAD+ => 9 acetyl-CoA + 5 FADH2 + 8 H+ + 8 NADH in the mitochondria. MAR03426 (EC 4.2.1.17, 1.1.1.35, 1.1.1.211, 1.3.8.7, 1.3.8.8, 1.3.8.9, 2.3.1.16), encoded by ACAA1 or HSD17B10 or ACADVL or HADHA or ACADL or ACADM or ECHS1 or HADHB or HADH or ACAA2 or ACAD9. Closed in the default model.
- (6Z,9Z,12Z,15Z)-octadecatetraenoyl-CoA + 8 CoA + 4 FAD + 8 H2O + 8 NAD+ => 9 acetyl-CoA + 4 FADH2 + 8 H+ + 8 NADH in the mitochondria. MAR09719 (EC 4.2.1.17, 1.1.1.35, 1.1.1.211, 1.3.8.7, 1.3.8.8, 1.3.8.9, 2.3.1.16), encoded by ACAA1 or HSD17B10 or ACADVL or HADHA or ACADL or ACADM or ECHS1 or HADHB or HADH or ACAA2 or ACAD9. Closed in the default model.
- (8Z,11Z,14Z,17Z)-eicosatetraenoyl-CoA + 9 CoA + 5 FAD + 9 H2O + 9 NAD+ => 10 acetyl-CoA + 5 FADH2 + 9 H+ + 9 NADH in the mitochondria. MAR03427 (EC 4.2.1.17, 1.1.1.35, 1.1.1.211, 1.3.8.7, 1.3.8.8, 1.3.8.9, 2.3.1.16), encoded by ACAA1 or HSD17B10 or ACADVL or HADHA or ACADL or ACADM or ECHS1 or HADHB or HADH or ACAA2 or ACAD9. Closed in the default model.
- (5Z,8Z,11Z,14Z,17Z)-eicosapentaenoyl-CoA + 9 CoA + 4 FAD + 9 H2O + 9 NAD+ => 10 acetyl-CoA + 4 FADH2 + 9 H+ + 9 NADH in the mitochondria. MAR03428 (EC 4.2.1.17, 1.1.1.35, 1.1.1.211, 1.3.8.7, 1.3.8.8, 1.3.8.9, 2.3.1.16), encoded by ACAA1 or HSD17B10 or ACADVL or HADHA or ACADL or ACADM or ECHS1 or HADHB or HADH or ACAA2 or ACAD9. Closed in the default model.
- (7Z,10Z,13Z,16Z,19Z)-docosapentaenoyl-CoA + 10 CoA + 5 FAD + 10 H2O + 10 NAD+ => 11 acetyl-CoA + 5 FADH2 + 10 H+ + 10 NADH in the mitochondria. MAR03429 (EC 4.2.1.17, 1.1.1.35, 1.1.1.211, 1.3.8.7, 1.3.8.8, 1.3.8.9, 2.3.1.16), encoded by ACAA1 or HSD17B10 or ACADVL or HADHA or ACADL or ACADM or ECHS1 or HADHB or HADH or ACAA2 or ACAD9.
- (4Z,7Z,10Z,13Z,16Z,19Z)-docosahexaenoyl-CoA + 10 CoA + 4 FAD + 10 H2O + 10 NAD+ => 11 acetyl-CoA + 4 FADH2 + 10 H+ + 10 NADH in the mitochondria. MAR03430 (EC 4.2.1.17, 1.1.1.35, 1.1.1.211, 1.3.8.7, 1.3.8.8, 1.3.8.9, 2.3.1.16), encoded by ACAA1 or HSD17B10 or ACADVL or HADHA or ACADL or ACADM or ECHS1 or HADHB or HADH or ACAA2 or ACAD9. Closed in the default model.
- (11Z,14Z,17Z)-eicosatrienoyl-CoA + 9 CoA + 6 FAD + 9 H2O + 9 NAD+ => 10 acetyl-CoA + 6 FADH2 + 9 H+ + 9 NADH in the mitochondria. MAR03431 (EC 4.2.1.17, 1.1.1.35, 1.1.1.211, 1.3.8.7, 1.3.8.8, 1.3.8.9, 2.3.1.16), encoded by ACAA1 or HSD17B10 or ACADVL or HADHA or ACADL or ACADM or ECHS1 or HADHB or HADH or ACAA2 or ACAD9.
- 13,16,19-docosatrienoyl-CoA + 10 CoA + 7 FAD + 10 H2O + 10 NAD+ => 11 acetyl-CoA + 7 FADH2 + 10 H+ + 10 NADH in the mitochondria. MAR03432 (EC 4.2.1.17, 1.1.1.35, 1.1.1.211, 1.3.8.7, 1.3.8.8, 1.3.8.9, 2.3.1.16), encoded by ACAA1 or HSD17B10 or ACADVL or HADHA or ACADL or ACADM or ECHS1 or HADHB or HADH or ACAA2 or ACAD9.
- 10,13,16,19-docosatetraenoyl-CoA + 10 CoA + 6 FAD + 10 H2O + 10 NAD+ => 11 acetyl-CoA + 6 FADH2 + 10 H+ + 10 NADH in the mitochondria. MAR03433 (EC 4.2.1.17, 1.1.1.35, 1.1.1.211, 1.3.8.7, 1.3.8.8, 1.3.8.9, 2.3.1.16), encoded by ACAA1 or HSD17B10 or ACADVL or HADHA or ACADL or ACADM or ECHS1 or HADHB or HADH or ACAA2 or ACAD9.

Genes: ACADVL, ACADL, ACADM, ACAD9, HADHA, EHHADH, ECHS1, HSD17B10, HADH, HADHB, ACAA2, ACADSB, ACAA1

Subsystem: Beta oxidation of even-chain fatty acids (mitochondrial)